Path2Models BMID000000141349: Ubiquinone and other terpenoid-quinone biosynthesis
Organism: Clostridium acetobutylicum DSM 1731
8 reactions and 8 genes.
The model assigns no subsystems; reactions are grouped by the KEGG pathway of their KEGG reaction, so a group may be only a fragment of its pathway. Arrows are two-way because the pipeline did not curate directions.

reaction | equation | compartment | EC | gene rule | PMID
MNXR18370_i: 2-polyprenylphenol,NADPH:oxygen oxidoreductase (6-hydroxylating) | H2O + NADP(+) + 2-Polyprenyl-6-hydroxyphenol <-> H(+) + dioxygen + 2-Polyprenylphenol + NADPH | intracellular | - | SMB_RS00205 [SMB_G0033] | -
MNXR15867_i: R04987 | 3-(all-trans-octaprenyl)benzene-1,2-diol + H2O + NADP(+) <-> H(+) + 2-octaprenylphenol + dioxygen + NADPH | intracellular | 1.14.13.- | SMB_RS00205 [SMB_G0033] | -
MNXR59431_i: NADH:menaquinone oxidoreductase | H(+) + NADH(2-) + Menaquinone <-> NAD(+) + Menaquinol | intracellular | 1.6.5.2 | SMB_RS00115 [SMB_G0018] | -
MNXR56398_i: NADH:phylloquinone oxidoreductase | H(+) + NADH(2-) + Phylloquinone <-> phyllohydroquinone + NAD(+) | intracellular | 1.6.5.2 | SMB_RS00115 [SMB_G0018] | -
MNXR32524_i: L-tyrosine:2-oxoglutarate aminotransferase | 2-oxoglutarate + L-tyrosine zwitterion <-> 3-(4-hydroxyphenyl)pyruvate + L-glutamate | intracellular | 2.6.1.1, 2.6.1.5, 2.6.1.57, 2.6.1.9 | SMB_RS05265 [SMB_G1018] or SMB_RS09350 [SMB_G1844] or SMB_RS14510 [SMB_G2868] or hisC [SMB_G3067] | -
MNXR3070_i: chorismate hydroxymutase | chorismate(2-) <-> isochorismate(2-) | intracellular | 5.4.4.2, 5.4.99.6 | MetaCyc_GIVN_3271_MONOMER | -
MNXR59756_i: Polyisopentenylpyrolinate:4-hydroxybenzoate nonaprenyltransferase | H(+) + diphosphate(3-) + 4-Hydroxy-3-polyprenylbenzoate <-> 4-hydroxybenzoate + all-trans-Polyprenyl diphosphate | intracellular | 2.5.1.-, 2.5.1.39 | SMB_RS04235 [SMB_G0816] | -
MNXR55621_i: all-trans-octaprenyl-diphosphate:4-hydroxybenzoate 3-octaprenyltransferase | 4-hydroxybenzoate + all-trans-Octaprenyl diphosphate <-> diphosphate(3-) + 4-hydroxy-3-octaprenylbenzoate | intracellular | 2.5.1.-, 2.5.1.39 | SMB_RS04235 [SMB_G0816] | -